Pantothenate and CoA biosynthesis in Hoylesella buccalis ATCC 35310
Subsystem of 679190.3 (emmamglass/ProbioticsAndWomensHealth), a genome-scale metabolic model of Hoylesella buccalis ATCC 35310. It holds 8 reactions and 6 genes.
The model file names no subsystems; reactions are grouped by the subsystem or pathway that their identifiers have in BiGG, VMH, KEGG or MetaCyc, so a group may be only a fragment of its pathway.
Gene identifiers with a prefix, such as pdt:Prede_0424, appear to be sequence matches in KEGG and can belong to other species.

1. CoA:apo-[acyl-carrier-protein] pantetheinephosphotransferase, EC 2.7.8.-, 2.7.8.7
   apo-ACP + CoA <=> Adenosine 3-5-bisphosphate + ACP  (cytosol)
   Genes: pdt:Prede_0424 or nci:NCTC10296_00707

2. ATP:pantothenate 4'-phosphotransferase, EC 2.7.1.33, 2.7.1.34
   Pantetheine + ATP <=> Phosphopantetheine + ADP + H+  (cytosol)
   Genes: pdt:Prede_2306

3. Pantetheine-Phosphate Adenylyltransferase, EC 2.7.7.3
   Phosphopantetheine + ATP => Dephospho-CoA + PPi  (cytosol)
   Genes: peo:AS203_12010

4. Dephospho-Coa Kinase, EC 2.7.1.24
   ATP + Dephospho-CoA => ADP + CoA + H+  (cytosol)
   Genes: pdn:HMPREF9137_1682 or pdt:Prede_1602

5. ATP:pantothenate 4'-phosphotransferase, EC 2.7.1.33
   N-Pantothenoylcysteine + ATP <=> (R)-4'-Phosphopantothenoyl-L-cysteine + ADP + H+  (cytosol)
   Genes: pdt:Prede_2306

6. N-[(R)-4'-Phosphopantothenoyl]-L-cysteine carboxy-lyase, EC 4.1.1.36
   (R)-4'-Phosphopantothenoyl-L-cysteine + H+ => CO2 + Phosphopantetheine  (cytosol)

7. ATP:pantothenate 4-phosphotransferase
   H2O [cytosol] + ATP [cytosol] + PAN [extracellular] => ADP [cytosol] + Phosphate [cytosol] + H+ [cytosol] + PAN [cytosol]

8. ATP:pantothenate 4'-phosphotransferase, EC 2.7.1.33
   PAN + ATP <=> 4-phosphopantothenate + ADP + H+  (cytosol)
   Genes: pdt:Prede_2306

Genes: peo:AS203_12010, pdn:HMPREF9137_1682, pdt:Prede_1602, pdt:Prede_0424, nci:NCTC10296_00707, pdt:Prede_2306